Lactobacillus gasseri 224-1 (Tjmoutinho/Lactobacillus): Ubiquinone and other terpenoid-quinone biosynthesis
Organism: Lactobacillus gasseri
7 reactions and 1 gene.
The model file names no subsystems; reactions are grouped by the subsystem or pathway that their identifiers have in BiGG, VMH, KEGG or MetaCyc, so a group may be only a fragment of its pathway.

1. L-Tyrosine:2-oxoglutarate aminotransferase (rxn00527_c), EC 2.6.1.1, 2.6.1.5, 2.6.1.57
   2-Oxoglutarate + L-Tyrosine <=> L-Glutamate + p-hydroxyphenylpyruvate  (cytosol)
   Genes: 679196_._3_._peg_._911

2. rxn03397_c, EC 2.1.1.201
   S-Adenosyl-L-methionine + 2-Octaprenyl-6-methoxy-1,4-benzoquinone => S-Adenosyl-homocysteine + H+ + 2-Octaprenyl-3-methyl-6-methoxy-1,4-benzoquinone  (cytosol)

3. 2-Octaprenyl-3-methyl-6-methoxy-1,4-benzoquinone ,NADPH2:oxygen oxidoreductase (rxn04139_c), EC 1.14.13.-
   NADPH + O2 + H+ + 2-Octaprenyl-3-methyl-6-methoxy-1,4-benzoquinone => H2O + NADP + 2-Octaprenyl-3-methyl-5-hydroxy-6-methoxy-1,4-benzoquinone  (cytosol)

4. 3-demethylubiquinone-9 3-o-methyltransferase (rxn11946_c), EC 2.1.1.64
   S-Adenosyl-L-methionine + 2-Octaprenyl-3-methyl-5-hydroxy-6-methoxy-1,4-benzoquinone => S-Adenosyl-homocysteine + H+ + Ubiquinone-8  (cytosol)

5. all-trans-octaprenyl-diphosphate:4-hydroxybenzoate 3-octaprenyltransferase (rxn03893_c), EC 2.5.1.-, 2.5.1.39
   4-Hydroxybenzoate + Farnesylfarnesylgeraniol => PPi + H+ + 3-Octaprenyl-4-hydroxybenzoate  (cytosol)

6. 3-octaprenyl-4-hydroxybenzoate carboxy-lyase (rxn03393_c), EC 4.1.1.-
   H+ + 3-Octaprenyl-4-hydroxybenzoate => CO2 + 2-Octaprenylphenol  (cytosol)

7. S-adenosyl-L-methionine:3-(all-trans-octaprenyl)benzene-1,2-diol 2-O-methyltransferase (rxn03395_c), EC 2.1.1.222
   S-Adenosyl-L-methionine + 2-Octaprenyl-6-hydroxyphenol => S-Adenosyl-homocysteine + H+ + 2-Octaprenyl-6-methoxyphenol  (cytosol)